Lactobacillus casei LcY (Tjmoutinho/Lactobacillus): Methane metabolism
Organism: Lacticaseibacillus casei LcY
4 reactions and 8 genes.
The model file names no subsystems; reactions are grouped by the subsystem or pathway that their identifiers have in BiGG, VMH, KEGG or MetaCyc, so a group may be only a fragment of its pathway.

1. D-arabino-hex-3-ulose-6-phosphate isomerase (rxn03644_c), EC 5.3.1.27
   D-arabino-6-Phospho-hex-3-ulose <=> D-fructose-6-phosphate  (cytosol)
   Genes: 1321951_._5_._peg_._430 or 1321951_._5_._peg_._460

2. ATP:D-fructose-6-phosphate 1-phosphotransferase (rxn00545_c), EC 2.7.1.11
   ATP + D-fructose-6-phosphate <=> ADP + H+ + D-fructose-1,6-bisphosphate  (cytosol)
   Genes: 1321951_._5_._peg_._1521 or 1321951_._5_._peg_._1363

3. D-Fructose-1,6-bisphosphate 1-phosphohydrolase (rxn00549_c), EC 3.1.3.11
   H2O + D-fructose-1,6-bisphosphate => Phosphate + D-fructose-6-phosphate  (cytosol)
   Genes: 1321951_._5_._peg_._2153 or 1321951_._5_._peg_._1364

4. D-fructose-1,6-bisphosphate D-glyceraldehyde-3-phosphate-lyase (glycerone-phosphate-forming) (rxn00786_c), EC 4.1.2.13
   D-fructose-1,6-bisphosphate <=> Glycerone-phosphate + Glyceraldehyde3-phosphate  (cytosol)
   Genes: 1321951_._5_._peg_._231 or 1321951_._5_._peg_._510